SRR22360828_bin.6 (ParkinsonLab/Chicken_microbiome): bacterial bioluminescence
Organism: an organism or community that the file does not name
6 reactions.

- H2O + Dodecanoyl-ACP => H+ + ACP + ddca in the cytosol. Dodecanoyl-[acyl-carrier-protein] hydrolase (EC 3.1.2.14), no gene assigned.
- H2O + Decanoyl-ACP => H+ + ACP + Decanoate in the cytosol. fatty-acyl-ACP hydrolase (EC 3.1.2.14), no gene assigned.
- H2O + Myristoyl-ACP => H+ + ACP + Myristic acid in the cytosol. fatty-acyl-ACP hydrolase (EC 3.1.2.14), no gene assigned.
- H2O + Octanoyl-ACP => H+ + ACP + octanoate in the cytosol. fatty-acyl-ACP hydrolase (EC 3.1.2.14), no gene assigned.
- H2O + Octadecanoyl-ACP => H+ + ACP + ocdca in the cytosol. fatty-acyl-ACP hydrolase (EC 3.1.2.14), no gene assigned.
- H2O + Stearoyl-[acyl-carrier protein] => H+ + ACP + ocdca in the cytosol. RXN-9548 (EC 3.1.2.14), no gene assigned.